One subsystem of iIS312 (SBRG/bigg_models_data), a genome-scale metabolic model of an organism or community that the file does not name: 6 reactions.

- 1 2 Diacylglycerol L major [cytosol] ⇌ 1 2 Diacylglycerol L major [endoplasmic_Reticulum]. 12dgr LM transport, no gene assigned.
- dGMP [cytosol] ⇌ dGMP [endoplasmic_Reticulum]. dgmp transport, no gene assigned.
- GMP [cytosol] ⇌ GMP [endoplasmic_Reticulum]. gmp transport, no gene assigned.
- AMP C10H12N5O7P [cytosol] ⇌ AMP [endoplasmic_Reticulum]. amp tranpsort, no gene assigned.
- phosphatidyl 1D myo inositol L major [cytosol] ⇌ phosphatidyl 1D myo inositol L major [endoplasmic_Reticulum]. phosphatidyl-1D-myo-insoitol transport, no gene assigned.
- dGDP [cytosol] ⇌ dGDP [endoplasmic_Reticulum]. dgdp transport, no gene assigned.

Subsystem: *Transport, Endoplasmic Reticular